bin9.mdl (vicru93/Community-scale-metabolic-modelling-in-AD): Lysine biosynthesis
Organism: an organism or community that the file does not name
7 reactions and 7 genes.
The model file names no subsystems; reactions are grouped by the subsystem or pathway that their identifiers have in BiGG, VMH, KEGG or MetaCyc, so a group may be only a fragment of its pathway.

reaction | equation | compartment | EC | gene rule | PMID
UDP-N-acetylmuramoyl-L-alanyl-D-glutamate:(L)-meso-2,6-diaminoheptanedioate gamma-ligase (ADP-forming) | ATP + meso-2,6-Diaminopimelate + UDP-N-acetylmuramoyl-L-alanyl-D-glutamate -> ADP + Phosphate + H+ + UDP-N-acetylmuramoyl-L-alanyl-D-gamma-glutamyl-meso-2-6-diaminopimelate | cytosol | 6.3.2.13 | bin9_SPAdes_re-assembly_contigs.fa_assembly.RAST.CDS.1682 and bin9_SPAdes_re-assembly_contigs.fa_assembly.RAST.CDS.1682_mRNA | -
UDP-N-acetylmuramoyl-L-alanyl-D-glutamyl-meso-2,6-diaminoheptanedioate:D-alanyl-D-alanine ligase(ADP-forming) | ATP + Ala-Ala + UDP-N-acetylmuramoyl-L-alanyl-D-gamma-glutamyl-meso-2-6-diaminopimelate -> ADP + Phosphate + H+ + UDP-N-acetylmuramoyl-L-alanyl-D-glutamyl-6-carboxy-L-lysyl-D-alanyl- D-alanine | cytosol | 6.3.2.10, 6.3.2.15 | bin9_SPAdes_re-assembly_contigs.fa_assembly.RAST.CDS.467_mRNA and bin9_SPAdes_re-assembly_contigs.fa_assembly.RAST.CDS.467 | -
N-Succinyl-LL-2,6-diaminoheptanedioate amidohydrolase | H2O + N-Succinyl-L-2,6-diaminopimelate <-> Succinate + LL-2,6-Diaminopimelate | cytosol | 3.5.1.18 | bin9_SPAdes_re-assembly_contigs.fa_assembly.RAST.CDS.613 and bin9_SPAdes_re-assembly_contigs.fa_assembly.RAST.CDS.613_mRNA | -
LL-2,6-diaminoheptanedioate:2-oxoglutarate aminotransferase | 2-Oxoglutarate + LL-2,6-Diaminopimelate -> H2O + L-Glutamate + H+ + tetrahydrodipicolinate | cytosol | 2.6.1.83 | bin9_SPAdes_re-assembly_contigs.fa_assembly.RAST.CDS.13 | -
rxn03012 | L-2-Amino-6-oxopimelate -> H2O + H+ + tetrahydrodipicolinate | cytosol | 3.5.99.- | - | -
meso-2,6-diaminoheptanedioate carboxy-lyase (L-lysine-forming) | H+ + meso-2,6-Diaminopimelate -> CO2 + L-Lysine | cytosol | 4.1.1.20 | - | -
2,3,4,5-Tetrahydrodipicolinate:NADP+ oxidoreductase | NADPH + H+ + Dihydrodipicolinate -> NADP + tetrahydrodipicolinate | cytosol | 1.3.1.26 | - | -